A KEGG organism pathway
Organism: Enterococcus faecium T110 (Prokaryotes > Bacteria > Bacilli > Enterococcus)
Projected from a reference pathway through KEGG orthologs, so not all of it need apply to this organism.

Reaction sequence 1 (genes listed for only part of it)
(1) L-Aspartate => 4-Phospho-L-aspartate. ATP + L-Aspartate <=> ADP + 4-Phospho-L-aspartate (R00480, EC 2.7.2.4). Catalysed by aspartate kinase: M395_02285.
(2) 4-Phospho-L-aspartate => L-Aspartate 4-semialdehyde. L-Aspartate 4-semialdehyde + Orthophosphate + NADP+ <=> 4-Phospho-L-aspartate + NADPH + H+ (R02291, EC 1.2.1.11). Catalysed by aspartate-semialdehyde dehydrogenase: M395_02280.
(3) L-Aspartate 4-semialdehyde => (2S,4S)-4-Hydroxy-2,3,4,5-tetrahydrodipicolinate. L-Aspartate 4-semialdehyde + Pyruvate <=> (2S,4S)-4-Hydroxy-2,3,4,5-tetrahydrodipicolinate + H2O (R10147, EC 4.3.3.7). Catalysed by 4-hydroxy-tetrahydrodipicolinate synthase: M395_02265.
(4) (2S,4S)-4-Hydroxy-2,3,4,5-tetrahydrodipicolinate => 2,3,4,5-Tetrahydrodipicolinate. 2,3,4,5-Tetrahydrodipicolinate + NAD+ + H2O <=> (2S,4S)-4-Hydroxy-2,3,4,5-tetrahydrodipicolinate + NADH + H+ (R04198, EC 1.17.1.8). Catalysed by 4-hydroxy-tetrahydrodipicolinate reductase: M395_02270. Alternatively: 2,3,4,5-Tetrahydrodipicolinate + NADP+ + H2O <=> (2S,4S)-4-Hydroxy-2,3,4,5-tetrahydrodipicolinate + NADPH + H+ (R04199, EC 1.17.1.8). Catalysed by 4-hydroxy-tetrahydrodipicolinate reductase: M395_02270.
(5) 2,3,4,5-Tetrahydrodipicolinate => N-Acetyl-L-2-amino-6-oxopimelate. 2,3,4,5-Tetrahydrodipicolinate + Acetyl-CoA + H2O <=> N-Acetyl-L-2-amino-6-oxopimelate + CoA (R04364, EC 2.3.1.89). Catalysed by tetrahydrodipicolinate N-acetyltransferase: M395_02275.
(6) N-Acetyl-L-2-amino-6-oxopimelate => N6-Acetyl-LL-2,6-diaminoheptanedioate. N6-Acetyl-LL-2,6-diaminoheptanedioate + 2-Oxoglutarate <=> N-Acetyl-L-2-amino-6-oxopimelate + L-Glutamate (R04467, EC 2.6.1.-). Catalysed by aminotransferase: M395_02295.
(7) N6-Acetyl-LL-2,6-diaminoheptanedioate <=> LL-2,6-Diaminoheptanedioate. Reaction R02733. No gene is listed for this step.
(8) LL-2,6-Diaminoheptanedioate <=> meso-2,6-Diaminoheptanedioate (R02735, EC 5.1.1.7). Catalysed by diaminopimelate epimerase: M395_02260.
(9) meso-2,6-Diaminoheptanedioate => L-Lysine. meso-2,6-Diaminoheptanedioate <=> L-Lysine + CO2 (R00451, EC 4.1.1.20). Catalysed by diaminopimelate decarboxylase: M395_02255.

Further reactions
  N-Succinyl-LL-2,6-diaminoheptanedioate => LL-2,6-Diaminoheptanedioate. N-Succinyl-LL-2,6-diaminoheptanedioate + H2O <=> Succinate + LL-2,6-Diaminoheptanedioate (R02734, EC 3.5.1.18). Catalysed by succinyl-diaminopimelate desuccinylase: M395_03820, M395_07015.
  meso-2,6-Diaminoheptanedioate => UDP-N-acetylmuramoyl-L-alanyl-gamma-D-glutamyl-meso-2,6-diaminopimelate. ATP + UDP-N-acetylmuramoyl-L-alanyl-D-glutamate + meso-2,6-Diaminoheptanedioate <=> ADP + Orthophosphate + UDP-N-acetylmuramoyl-L-alanyl-gamma-D-glutamyl-meso-2,6-diaminopimelate (R02788, EC 6.3.2.13). Catalysed by UDP-N-acetylmuramoyl-L-alanyl-D-glutamate--2,6-diaminopimelate ligase: M395_11930.
  UDP-N-acetylmuramoyl-L-alanyl-gamma-D-glutamyl-meso-2,6-diaminopimelate => UDP-N-acetylmuramoyl-L-alanyl-D-glutamyl-6-carboxy-L-lysyl-D-alanyl-D-alanine. ATP + UDP-N-acetylmuramoyl-L-alanyl-gamma-D-glutamyl-meso-2,6-diaminopimelate + D-Alanyl-D-alanine <=> ADP + Orthophosphate + UDP-N-acetylmuramoyl-L-alanyl-D-glutamyl-6-carboxy-L-lysyl-D-alanyl-D-alanine (R04617, EC 6.3.2.10). Catalysed by UDP-N-acetylmuramoyl-tripeptide--D-alanyl-D-alanine ligase: M395_01005, M395_06375.

This pathway is Lysine biosynthesis - Enterococcus faecium T110.
KEGG pathway eft00300
Class: Metabolism > Amino acid metabolism
